Cardiolipin Biosynthesis CL(10:0/16:0/16:0/24:1(11Z)) (PW005174)

Organism: Saccharomyces cerevisiae S288C
Source: YMDB

Proteins:
Probable 1-acyl-sn-glycerol-3-phosphate acyltransferase (SLC1, YDL052C, P33333); Glycerol-3-phosphate O-acyltransferase 1 (GPT1, YBL011W, P32784); Glycerol-3-phosphate O-acyltransferase 2 (GPT2, YKR067W, P36148); Lysophospholipid acyltransferase (ALE1, YOR175C, Q08548); CDP-diacylglycerol--glycerol-3-phosphate 3-phosphatidyltransferase (PGS1, YCL004W, P25578); Phosphatidate cytidylyltransferase (CDS1, YBR029C, P38221); Cardiolipin synthase (CRD1, YDL142C, Q07560); Lipase 5 (TGL5, YOR081C, Q12043); Lipase 4 (TGL4, YKR089C, P36165); Phosphatidylglycerophosphatase GEP4, mitochondrial (GEP4, YHR100C, P38812); Taz1p (N1NWI7); Cld1p (N1P9W4); Mitochondrial distribution and morphology protein 35 (MDM35, YKL053C-A, O60200); Mitochondrial distribution and morphology protein 10 (MDM10, YAL010C, P18409); Maintenance of mitochondrial morphology protein 1 (MMM1, YLL006W, P41800); Mitochondrial distribution and morphology protein 34 (MDM34, YGL219C, P53083); Phosphatidate cytidylyltransferase, mitochondrial (TAM41, YGR046W, P53230); Protein UPS1, mitochondrial (UPS1, YLR193C, Q05776); Lysophosphatidic acid:oleoyl-CoA acyltransferase 1 (LOA1, YPR139C, Q06508); Mitochondrial distribution and morphology protein 12 (MDM12, YOL009C, Q92328)

Metabolites:
Coenzyme A; Glycerol 3-phosphate; Pyrophosphate; LPA(16:0/0:0); Cytidine triphosphate; Palmityl-CoA; Dihydroxyacetone phosphate; Cytidine monophosphate; NADPH; NADP; hexadec-2-enoyl-CoA; palmitoyl-CoA; hydron; water; phosphate; PA(16:0/16:1(9Z)); CL(10:0/16:0/16:0/24:1(11Z)); 1-MLCL(0:0/10:0/16:0/16:0); 2-MLCL(10:0/16:0/16:0/0:0); CDP-DG(10:0/16:0); CDP-DG(16:0/24:1(11Z)); PA(10:0/16:0); PGP(16:0/16:0); PG(16:0/16:0); Glycerone phosphate

Reactions of these enzymes among the pathway's metabolites:
1. PA(10:0/16:0) + Hydrogen Ion + Cytidine triphosphate => Pyrophosphate + CDP-DG(10:0/16:0); enzyme: Phosphatidate cytidylyltransferase (CDS1), Phosphatidate cytidylyltransferase, mitochondrial (TAM41)
2. CDP-DG(10:0/16:0) + Glycerol 3-phosphate => PGP(16:0/16:0) + Hydrogen Ion + Cytidine monophosphate; enzyme: CDP-diacylglycerol--glycerol-3-phosphate 3-phosphatidyltransferase (PGS1)
3. PGP(16:0/16:0) + water => phosphate + PG(16:0/16:0); enzyme: Phosphatidylglycerophosphatase GEP4, mitochondrial (GEP4)
4. PG(16:0/16:0) + CDP-DG(16:0/24:1(11Z)) => Cytidine monophosphate + Hydrogen Ion + CL(10:0/16:0/16:0/24:1(11Z)); enzyme: Cardiolipin synthase (CRD1)
5. CL(10:0/16:0/16:0/24:1(11Z)) => 1-MLCL(0:0/10:0/16:0/16:0); enzyme: Cld1p (N1P9W4)
6. 2-MLCL(10:0/16:0/16:0/0:0) => CL(10:0/16:0/16:0/24:1(11Z)); enzyme: Taz1p (N1NWI7)